Pathway: Metabolic pathways - Yoonia vestfoldensis (part 6 of 9)
KEGG pathway lvs01100
Organism: Yoonia vestfoldensis (Prokaryotes > Bacteria > Alphaproteobacteria > Yoonia)
The steps and any description are KEGG's general ones. This genome's genes are matched to them by orthology.

Further reactions:
  3-Hydroxy-L-kynurenine <=> 3-Hydroxyanthranilate. 3-Hydroxy-L-kynurenine + H2O <=> 3-Hydroxyanthranilate + L-Alanine (R02668, EC 3.7.1.3). Catalysed by kynureninase: kynU (LOKVESSMR4R_01830).
  (Z)-But-2-ene-1,2,3-tricarboxylate <=> (2S,3R)-3-Hydroxybutane-1,2,3-tricarboxylate. (2S,3R)-3-Hydroxybutane-1,2,3-tricarboxylate <=> (Z)-But-2-ene-1,2,3-tricarboxylate + H2O (R04425, EC 4.2.1.99). Catalysed by aconitate hydratase A / 2-methylisocitrate dehydratase: acnA.
  Oxaloacetate <=> L-Aspartate. L-Aspartate + 2-Oxoglutarate <=> Oxaloacetate + L-Glutamate (R00355, EC 2.6.1.1). Catalysed by aspartate aminotransferase: LOKVESSMR4R_02096; aspartate aminotransferase: tyrB.
  Glycine <=> 5-Aminolevulinate. Succinyl-CoA + Glycine <=> 5-Aminolevulinate + CoA + CO2 (R00830, EC 2.3.1.37). Catalysed by 5-aminolevulinate synthase: hemA (LOKVESSMR4R_01187), hemA (LOKVESSMR4R_03616).
  Sirohydrochlorin <=> Siroheme. Siroheme + 2 H+ <=> Fe2+ + Sirohydrochlorin (R02864, EC 4.99.1.4). Catalysed by uroporphyrin-III C-methyltransferase / precorrin-2 dehydrogenase / sirohydrochlorin ferrochelatase: cysG.
  Anthraniloyl-CoA <=> 2-Methylquinolin-4-ol. Anthraniloyl-CoA + 2 Malonyl-CoA <=> 2-Methylquinolin-4-ol + 3 CO2 + 3 CoA (R12049, EC 2.3.1.-). Catalysed by acyl carrier protein: acpP (LOKVESSMR4R_01386), acpP (LOKVESSMR4R_01716), acpP (LOKVESSMR4R_02566), acpA (LOKVESSMR4R_03138).
  Indoleglycerol phosphate <=> Indole. Indoleglycerol phosphate <=> Indole + D-Glyceraldehyde 3-phosphate (R02340, EC 4.2.1.20). Catalysed by tryptophan synthase alpha chain: trpA; tryptophan synthase beta chain: trpB.
  Acetate <=> Acetyl phosphate. ATP + Acetate <=> ADP + Acetyl phosphate (R00315, EC 2.7.2.1). Catalysed by acetate kinase: ackA (LOKVESSMR4R_02322).
  Acetate <=> Acetyl-CoA. ATP + Acetate + CoA <=> AMP + Diphosphate + Acetyl-CoA (R00235, EC 6.2.1.1). Catalysed by acetyl-CoA synthetase: acsA (LOKVESSMR4R_03349).
  L-Gulonate <=> L-Gulono-1,4-lactone. L-Gulono-1,4-lactone + H2O <=> L-Gulonate (R02933, EC 3.1.1.17). Catalysed by gluconolactonase: gnl (LOKVESSMR4R_01072).
  5,10-Methylenetetrahydrofolate <=> 5-Methyltetrahydrofolate. 5-Methyltetrahydrofolate + NAD+ <=> 5,10-Methylenetetrahydrofolate + NADH + H+ (R07168, EC 1.5.1.54). Catalysed by methylenetetrahydrofolate reductase (NADH): metF (LOKVESSMR4R_01305), metF (LOKVESSMR4R_02641).
  Thiamin monophosphate <=> Thiamine. Thiamin monophosphate + H2O <=> Thiamine + Orthophosphate (R02135, EC 3.1.3.100). Catalysed by ribosome biogenesis GTPase / thiamine phosphate phosphatase: rsgA (LOKVESSMR4R_00126), rsgA (LOKVESSMR4R_02667).
  Thiamine <=> Thiamin diphosphate. ATP + Thiamine <=> AMP + Thiamin diphosphate (R00619, EC 2.7.6.2). Catalysed by thiamine pyrophosphokinase: thiN (LOKVESSMR4R_00919).
  2-trans,6-trans-Farnesal <=> Farnesoic acid. 2-trans,6-trans-Farnesal + NAD+ + H2O <=> Farnesoic acid + NADH + H+ (R08146, EC 1.2.1.3). Catalysed by aldehyde dehydrogenase (NAD+): aldA, puuC, ald.
  (S)-Malate <=> Glyoxylate. (S)-Malate + CoA <=> Acetyl-CoA + H2O + Glyoxylate (R00472, EC 2.3.3.9). Catalysed by malate synthase: glcB (LOKVESSMR4R_01024).
  Dethiobiotin <=> Biotin. Dethiobiotin + Sulfur donor + 2 S-Adenosyl-L-methionine + 2 e- + 2 H+ <=> Biotin + 2 L-Methionine + 2 5'-Deoxyadenosine (R01078, EC 2.8.1.6). Catalysed by biotin synthase: bioB (LOKVESSMR4R_00060).
  5-Hydroxyisourate <=> 5-Hydroxy-2-oxo-4-ureido-2,5-dihydro-1H-imidazole-5-carboxylate. 5-Hydroxyisourate + H2O <=> 5-Hydroxy-2-oxo-4-ureido-2,5-dihydro-1H-imidazole-5-carboxylate (R06601, EC 3.5.2.17). Catalysed by 5-hydroxyisourate hydrolase: pucM (LOKVESSMR4R_00760).
  (S)-Allantoin <=> Allantoate. (S)-Allantoin + H2O <=> Allantoate (R02425, EC 3.5.2.5). Catalysed by allantoinase: uao (LOKVESSMR4R_00356).
  L-Threonine <=> 2-Oxobutanoate. L-Threonine <=> 2-Oxobutanoate + Ammonia (R00996, EC 4.3.1.19). Catalysed by threonine dehydratase: psdht, tdcB.
  7,8-Dihydroneopterin 3'-triphosphate <=> 6-Pyruvoyltetrahydropterin. 7,8-Dihydroneopterin 3'-triphosphate <=> 6-Pyruvoyltetrahydropterin + Triphosphate (R04286, EC 4.2.3.12). Catalysed by 6-pyruvoyltetrahydropterin/6-carboxytetrahydropterin synthase: queD.
  UDP-N-acetyl-alpha-D-glucosamine <=> N-Acetyl-D-mannosamine. UDP-N-acetyl-alpha-D-glucosamine + H2O <=> N-Acetyl-D-mannosamine + UDP (R00414, EC 3.2.1.183). Catalysed by UDP-N-acetylglucosamine 2-epimerase (hydrolysing): siaA (LOKVESSMR4R_00716).
  Ammonia <=> L-Glutamine. ATP + L-Glutamate + Ammonia <=> ADP + Orthophosphate + L-Glutamine (R00253, EC 6.3.1.2). Catalysed by glutamine synthetase: glnA (LOKVESSMR4R_00420), puuA (LOKVESSMR4R_00903), puuA (LOKVESSMR4R_00905), glnA (LOKVESSMR4R_01731).
  (2R)-3-Sulfolactate <=> 3-Sulfopyruvate. (2R)-3-Sulfolactate + NAD+ <=> 3-Sulfopyruvate + NADH + H+ (R07136, EC 1.1.1.37). Catalysed by malate dehydrogenase: mdh.
  L-Arginine <=> L-Ornithine + Urea. L-Arginine + H2O <=> L-Ornithine + Urea (R00551, EC 3.5.3.1). Catalysed by arginase: arcA (LOKVESSMR4R_01473).
  L-Tyrosine <=> 3-(4-Hydroxyphenyl)pyruvate. L-Tyrosine + 2-Oxoglutarate <=> 3-(4-Hydroxyphenyl)pyruvate + L-Glutamate (R00734, EC 2.6.1.1, 2.6.1.9). Catalysed by aspartate aminotransferase: LOKVESSMR4R_02096; aspartate aminotransferase: tyrB; histidinol-phosphate aminotransferase: hisC.
  Homogentisate <=> 4-Maleylacetoacetate. Homogentisate + Oxygen <=> 4-Maleylacetoacetate (R02519, EC 1.13.11.5). Catalysed by homogentisate 1,2-dioxygenase: hmgA (LOKVESSMR4R_00432).
  4-Fumarylacetoacetate <=> Acetoacetate + Fumarate. Acetoacetate + Fumarate <=> 4-Fumarylacetoacetate + H2O (R01364, EC 3.7.1.2). Catalysed by fumarylacetoacetase: LOKVESSMR4R_00434.
  3-Oxopropanoate <=> Acetyl-CoA. 3-Oxopropanoate + CoA + NAD+ <=> Acetyl-CoA + CO2 + NADH + H+ (R00705, EC 1.2.1.18, 1.2.1.27). Catalysed by malonate-semialdehyde dehydrogenase (acetylating) / methylmalonate-semialdehyde dehydrogenase: bauC (LOKVESSMR4R_01216).
  3-Oxopropanoate <=> Acetyl-CoA. 3-Oxopropanoate + CoA + NADP+ <=> Acetyl-CoA + CO2 + NADPH + H+ (R00706, EC 1.2.1.18). Catalysed by malonate-semialdehyde dehydrogenase (acetylating) / methylmalonate-semialdehyde dehydrogenase: bauC.
  O-Phospho-L-homoserine <=> L-Threonine. O-Phospho-L-homoserine + H2O <=> L-Threonine + Orthophosphate (R01466, EC 4.2.3.1). Catalysed by threonine synthase: thrC (LOKVESSMR4R_00699).
  Reduced FMN <=> FMN. Reduced FMN + NAD+ <=> FMN + NADH + H+ (R05705, EC 1.5.1.42). Catalysed by sulfoquinovose monooxygenase component: ntaB (LOKVESSMR4R_01989).
  Trimethylamine <=> 2-(Methylthio)ethanesulfonate. Trimethylamine + Coenzyme M <=> 2-(Methylthio)ethanesulfonate + Dimethylamine (R09124, EC 2.1.1.250). Catalysed by trimethylamine---corrinoid protein Co-methyltransferase: LOKVESSMR4R_01538, LOKVESSMR4R_02988.
  D-Galacturonate <=> D-Tagaturonate (R01983, EC 5.3.1.12). Catalysed by glucuronate isomerase: uxaC.
  Acetoacetate <=> (R)-3-Hydroxybutanoate. (R)-3-Hydroxybutanoate + NAD+ <=> Acetoacetate + NADH + H+ (R01361, EC 1.1.1.30). Catalysed by 3-hydroxybutyrate dehydrogenase: bdhA (LOKVESSMR4R_01490).
  Uracil <=> (Z)-3-Ureidoacrylate peracid. Uracil + Reduced FMN + Oxygen <=> (Z)-3-Ureidoacrylate peracid + FMN (R09936, EC 1.14.99.46). Catalysed by pyrimidine oxygenase: rutA (LOKVESSMR4R_02448); flavin reductase: rutF (LOKVESSMR4R_02451).
  3-Aminopropanal <=> beta-Alanine. 3-Aminopropanal + NAD+ + H2O <=> beta-Alanine + NADH + H+ (R00904, EC 1.2.1.3). Catalysed by aldehyde dehydrogenase (NAD+): aldA, puuC, ald.
  D-Glucose 1-phosphate <=> CDP-glucose. CTP + D-Glucose 1-phosphate <=> Diphosphate + CDP-glucose (R00956, EC 2.7.7.33). Catalysed by glucose-1-phosphate cytidylyltransferase: rfbF (LOKVESSMR4R_02437).
  S,S-Dimethyl-beta-propiothetin <=> Dimethyl sulfide + Acrylic acid (R02574, EC 4.4.1.3). Catalysed by dimethylpropiothetin dethiomethylase: dddL (LOKVESSMR4R_02112).
  gamma-Carotene <=> 1'-Hydroxy-gamma-carotene. gamma-Carotene + H2O <=> 1'-Hydroxy-gamma-carotene (R07516, EC 4.2.1.131). Catalysed by carotenoid 1,2-hydratase: crtC.
  1'-Hydroxy-1',2'-dihydro-beta,psi-caroten-4'-one <=> Thiothece-474. 1'-Hydroxy-1',2'-dihydro-beta,psi-caroten-4'-one + S-Adenosyl-L-methionine <=> Thiothece-474 + S-Adenosyl-L-homocysteine (R12753, EC 2.1.1.210). Catalysed by demethylspheroidene O-methyltransferase: crtF.
  1D-myo-Inositol 3-phosphate <=> myo-Inositol. 1D-myo-Inositol 3-phosphate + H2O <=> myo-Inositol + Orthophosphate (R01187, EC 3.1.3.25). Catalysed by myo-inositol-1(or 4)-monophosphatase: suhB (LOKVESSMR4R_02546), suhB (LOKVESSMR4R_02639), suhB (LOKVESSMR4R_03755).
  Sulfate <=> Adenylyl sulfate. ATP + Sulfate <=> Diphosphate + Adenylyl sulfate (R00529, EC 2.7.7.4). Catalysed by sulfate adenylyltransferase: sat_cysC (LOKVESSMR4R_00634).
  3'-Phosphoadenylyl sulfate <=> Sulfite. Thioredoxin + 3'-Phosphoadenylyl sulfate <=> Thioredoxin disulfide + Sulfite + Adenosine 3',5'-bisphosphate (R02021, EC 1.8.4.8). Catalysed by phosphoadenosine phosphosulfate reductase: cysH (LOKVESSMR4R_01165).
  Sulfite <=> Hydrogen sulfide. Hydrogen sulfide + 3 NADP+ + 3 H2O <=> Sulfite + 3 NADPH + 3 H+ (R00858, EC 1.8.1.2). Catalysed by sulfite reductase (NADPH) hemoprotein beta-component: sir (LOKVESSMR4R_01166).
  Dihydrolipoylprotein <=> Lipoylprotein. Dihydrolipoylprotein + NAD+ <=> Lipoylprotein + NADH + H+ (R03815, EC 1.8.1.4). Catalysed by dihydrolipoyl dehydrogenase: lpd, lpd3.
  2-Oxo-2,3-dihydrofuran-5-acetate <=> 3-Oxoadipate. 2-Oxo-2,3-dihydrofuran-5-acetate + H2O <=> 3-Oxoadipate (R02991, EC 3.1.1.24). Catalysed by 3-oxoadipate enol-lactonase: catD (LOKVESSMR4R_02238).
  sn-Glycerol 3-phosphate <=> 1-Acyl-sn-glycerol 3-phosphate. sn-Glycerol 3-phosphate + Acyl-CoA <=> 1-Acyl-sn-glycerol 3-phosphate + CoA (R00851, EC 2.3.1.15). Catalysed by glycerol-3-phosphate O-acyltransferase: plsB (LOKVESSMR4R_02787).
  1-Acyl-sn-glycerol 3-phosphate <=> Phosphatidate. Phosphatidate + CoA <=> 1-Acyl-sn-glycerol 3-phosphate + Acyl-CoA (R02241, EC 2.3.1.51). Catalysed by 1-acyl-sn-glycerol-3-phosphate acyltransferase: LOKVESSMR4R_02840.
  2,5-Dioxopentanoate <=> 2-Oxoglutarate. 2,5-Dioxopentanoate + NADP+ + H2O <=> 2-Oxoglutarate + NADPH + H+ (R00264, EC 1.2.1.26, 1.2.1.3). Catalysed by aldehyde dehydrogenase (NAD+): aldA, puuC, ald; 2,5-dioxopentanoate dehydrogenase: astD (LOKVESSMR4R_03076).
  (S)-1-Pyrroline-5-carboxylate <=> L-Proline. L-Proline + NAD+ <=> (S)-1-Pyrroline-5-carboxylate + NADH + H+ (R01248, EC 1.5.1.2). Catalysed by pyrroline-5-carboxylate reductase: proC.
  Prephenate <=> 3-(4-Hydroxyphenyl)pyruvate. Prephenate + NAD+ <=> 3-(4-Hydroxyphenyl)pyruvate + CO2 + NADH + H+ (R01728, EC 1.3.1.12). Catalysed by cyclohexadieny/prephenate dehydrogenase: tyrA (LOKVESSMR4R_00454).
  Succinate semialdehyde <=> Succinate. Succinate semialdehyde + NAD+ + H2O <=> Succinate + NADH + H+ (R00713, EC 1.2.1.16). Catalysed by succinate-semialdehyde dehydrogenase / glutarate-semialdehyde dehydrogenase: araE, davD, sad.
  Succinate semialdehyde <=> Succinate. Succinate semialdehyde + NADP+ + H2O <=> Succinate + NADPH + H+ (R00714, EC 1.2.1.16, 1.2.1.79). Catalysed by succinate-semialdehyde dehydrogenase / glutarate-semialdehyde dehydrogenase: araE, davD, sad.
  L-Arogenate <=> L-Tyrosine. L-Arogenate + NAD+ <=> L-Tyrosine + CO2 + NADH + H+ (R00732, EC 1.3.1.43). Catalysed by cyclohexadieny/prephenate dehydrogenase: tyrA.
  Phosphatidate <=> CDP-diacylglycerol. CTP + Phosphatidate <=> Diphosphate + CDP-diacylglycerol (R01799, EC 2.7.7.41). Catalysed by phosphatidate cytidylyltransferase: cdsA (LOKVESSMR4R_01402).
  L-Arogenate <=> L-Phenylalanine. L-Arogenate <=> L-Phenylalanine + H2O + CO2 (R00691, EC 4.2.1.51). Catalysed by prephenate dehydratase: pheA.
  6-Dehydro-D-glucose <=> D-Glucose. D-Glucose + NADP+ <=> 6-Dehydro-D-glucose + NADPH + H+ (R12997, EC 1.1.1.432). Catalysed by 6-dehydroglucose reductase: ydhF (LOKVESSMR4R_01988).
  N-Acetyl-D-glucosamine <=> N-Acetyl-D-glucosamine 6-phosphate. ATP + N-Acetyl-D-glucosamine <=> ADP + N-Acetyl-D-glucosamine 6-phosphate (R01201, EC 2.7.1.59). Catalysed by N-acetylglucosamine kinase: nagK (LOKVESSMR4R_02354), agaK (LOKVESSMR4R_03181).
  Starch <=> D-Glucose 1-phosphate. Starch + Orthophosphate <=> Amylose + D-Glucose 1-phosphate (R02111, EC 2.4.1.1). Catalysed by 4-alpha-glucanotransferase: malQ (LOKVESSMR4R_03649).
  D-Glucose 1-phosphate <=> D-Glucose 6-phosphate (R08639, EC 5.4.2.2). Catalysed by phosphoglucomutase: pgm.
  D-Arginine <=> 5-Guanidino-2-oxopentanoate. D-Arginine + Acceptor + H2O <=> 5-Guanidino-2-oxopentanoate + Ammonia + Reduced acceptor (R11018, EC 1.4.99.6). Catalysed by D-arginine dehydrogenase: dauA (LOKVESSMR4R_02746).
  UDP-N-acetyl-D-mannosamine <=> UDP-N-acetyl-D-mannosaminouronate. UDP-N-acetyl-D-mannosamine + 2 NAD+ + H2O <=> UDP-N-acetyl-D-mannosaminouronate + 2 NADH + 2 H+ (R03317, EC 1.1.1.336). Catalysed by UDP-N-acetyl-D-mannosaminuronic acid dehydrogenase: wecC (LOKVESSMR4R_01585).
  Hexadecanoic acid <=> Palmitoyl-CoA. ATP + Hexadecanoic acid + CoA <=> AMP + Palmitoyl-CoA + Diphosphate (R01280, EC 6.2.1.3). Catalysed by long-chain-fatty-acid---CoA ligase: prpE (LOKVESSMR4R_03295).
  Ubiquinone + NADH + H+ => Ubiquinol + NAD+. Ubiquinone + NADH + H+ + 4 H+ <=> Ubiquinol + NAD+ + 4 H+ (R11945, EC 7.1.1.2). Catalysed by NADH-quinone oxidoreductase subunit A: ndhC (LOKVESSMR4R_01808); NADH-quinone oxidoreductase subunit B: nuoB (LOKVESSMR4R_01807); NADH-quinone oxidoreductase subunit C: nqo5 (LOKVESSMR4R_01806); NADH-quinone oxidoreductase subunit D: nuoD (LOKVESSMR4R_01804); NADH-quinone oxidoreductase subunit E: nqo2 (LOKVESSMR4R_01800); NADH-quinone oxidoreductase subunit F: nqo1 (LOKVESSMR4R_01797); NADH-quinone oxidoreductase subunit G: nqo3 (LOKVESSMR4R_01794); NADH-quinone oxidoreductase subunit H: nuoH (LOKVESSMR4R_01792); NADH-quinone oxidoreductase subunit I: nuoI (LOKVESSMR4R_01791); NADH-quinone oxidoreductase subunit J: nuoJ (LOKVESSMR4R_01789); NADH-quinone oxidoreductase subunit K: nuoK (LOKVESSMR4R_01788); NADH-quinone oxidoreductase subunit L: nuoL (LOKVESSMR4R_01787); NADH-quinone oxidoreductase subunit M: nuoM (LOKVESSMR4R_01786); NADH-quinone oxidoreductase subunit N: nuoN (LOKVESSMR4R_01785).
  D-Ribose 5-phosphate <=> 5-Phospho-alpha-D-ribose 1-diphosphate. ATP + D-Ribose 5-phosphate <=> AMP + 5-Phospho-alpha-D-ribose 1-diphosphate (R01049, EC 2.7.6.1). Catalysed by ribose-phosphate pyrophosphokinase: prs (LOKVESSMR4R_00145).
  Thiosulfate <=> Sulfate. Thiosulfate + 5 H2O + 8 Ferricytochrome c <=> 2 Sulfate + 8 Ferrocytochrome c + 10 H+ (R10151). Catalysed by sulfur-oxidizing protein SoxY: LOKVESSMR4R_03403; sulfur-oxidizing protein SoxZ: LOKVESSMR4R_03404.
  Anthranilate <=> Catechol. Anthranilate + Oxygen + NADH + H+ <=> Catechol + Ammonia + CO2 + NAD+ (R00823, EC 1.14.12.1). Catalysed by anthranilate 1,2-dioxygenase small subunit: andAd (LOKVESSMR4R_03228).
  Anthranilate <=> Catechol. Anthranilate + Oxygen + NADPH + H+ <=> Catechol + Ammonia + CO2 + NADP+ (R00825, EC 1.14.12.1). Catalysed by anthranilate 1,2-dioxygenase small subunit: andAd.
  Hydrogen sulfide <=> Sulfur. Hydrogen sulfide + 2 Ferricytochrome c <=> Sulfur + 2 Ferrocytochrome c + 2 H+ (R09499, EC 1.8.2.3). Catalysed by sulfide dehydrogenase [flavocytochrome c] flavoprotein chain: fccB (LOKVESSMR4R_03402); cytochrome subunit of sulfide dehydrogenase: fccA (LOKVESSMR4R_03401).
  2-Oxoadipate <=> Glutaryl-CoA. 2-Oxoadipate + CoA + NAD+ <=> Glutaryl-CoA + CO2 + NADH + H+ (R01933, EC 1.2.1.-). Catalysed by dihydrolipoyl dehydrogenase: lpd, lpd3; 2-oxoglutarate dehydrogenase E2 component (dihydrolipoamide succinyltransferase): sucB.
  Malonyl-[acyl-carrier protein] + Hexadecanoyl-[acp] <=> 3-Oxostearoyl-[acp]. Hexadecanoyl-[acp] + Malonyl-[acyl-carrier protein] <=> 3-Oxostearoyl-[acp] + Acyl-carrier protein + CO2 (R07762, EC 2.3.1.179, 2.3.1.41). Catalysed by 3-oxoacyl-[acyl-carrier-protein] synthase I: fabB; 3-oxoacyl-[acyl-carrier-protein] synthase II: fabF.
  3-Oxostearoyl-[acp] <=> (3R)-3-Hydroxyoctadecanoyl-[acyl-carrier protein]. 3-Oxostearoyl-[acp] + NADPH + H+ <=> (3R)-3-Hydroxyoctadecanoyl-[acyl-carrier protein] + NADP+ (R07763, EC 1.1.1.100). Catalysed by 3-oxoacyl-[acyl-carrier protein] reductase: fabG, bacG, fabG1, tsaC1.
  (3R)-3-Hydroxyoctadecanoyl-[acyl-carrier protein] <=> (2E)-Octadecenoyl-[acp]. (3R)-3-Hydroxyoctadecanoyl-[acyl-carrier protein] <=> (2E)-Octadecenoyl-[acp] + H2O (R07764, EC 2.3.1.-, 4.2.1.-). Catalysed by 3-hydroxyacyl-[acyl-carrier-protein] dehydratase: fabZ.
  (2E)-Octadecenoyl-[acp] <=> Octadecanoyl-[acyl-carrier protein]. (2E)-Octadecenoyl-[acp] + NADH + H+ <=> Octadecanoyl-[acyl-carrier protein] + NAD+ (R07765, EC 1.3.1.9). Catalysed by enoyl-[acyl-carrier protein] reductase I: fabI.
  Retinol <=> Retinal. Retinol + NAD+ <=> Retinal + NADH + H+ (R02124, EC 1.1.1.1). Catalysed by S-(hydroxymethyl)glutathione dehydrogenase / alcohol dehydrogenase: flhA (LOKVESSMR4R_02887).
  CoA <=> Acyl-carrier protein. CoA + Apo-[acyl-carrier protein] <=> Adenosine 3',5'-bisphosphate + Acyl-carrier protein (R01625, EC 2.7.8.7). Catalysed by holo-[acyl-carrier protein] synthase: acpS (LOKVESSMR4R_00193).
  Pantetheine 4'-phosphate <=> Dephospho-CoA. Dephospho-CoA + H2O <=> Pantetheine 4'-phosphate + AMP (R03036, EC 3.6.1.9). Catalysed by nucleoside triphosphate diphosphatase: mazG (LOKVESSMR4R_01633).
  Acetyl-CoA <=> Malonyl-CoA. Malonyl-CoA <=> Acetyl-CoA + CO2 (R00233, EC 4.1.1.9). Catalysed by malonyl-CoA decarboxylase: LOKVESSMR4R_00789.
  Acetoacetyl-CoA <=> Acetoacetate. Succinyl-CoA + Acetoacetate <=> Succinate + Acetoacetyl-CoA (R00410, EC 2.8.3.5). Catalysed by 3-oxoacid CoA-transferase subunit A: scoA (LOKVESSMR4R_00689); 3-oxoacid CoA-transferase subunit B: scoB (LOKVESSMR4R_00688).
  Acetoacetyl-CoA <=> (S)-3-Hydroxybutanoyl-CoA. (S)-3-Hydroxybutanoyl-CoA + NADP+ <=> Acetoacetyl-CoA + NADPH + H+ (R01976, EC 1.1.1.157). Catalysed by 3-hydroxybutyryl-CoA dehydrogenase: mmgB.
  (S)-3-Hydroxybutanoyl-CoA <=> (R)-3-Hydroxybutanoyl-CoA (R03276, EC 5.1.2.3). Catalysed by 3-hydroxyacyl-CoA dehydrogenase / enoyl-CoA hydratase / 3-hydroxybutyryl-CoA epimerase: fadJ.
  (R)-3-Hydroxybutanoyl-CoA <=> Poly-beta-hydroxybutyrate. n (R)-3-Hydroxybutanoyl-CoA <=> Poly-beta-hydroxybutyrate + n CoA (R04254, EC 2.3.1.304). Catalysed by poly[(R)-3-hydroxyalkanoate] polymerase subunit PhaC: phbC (LOKVESSMR4R_00899).
  Poly-beta-hydroxybutyrate <=> (R)-3-((R)-3-Hydroxybutanoyloxy)butanoate. Poly-beta-hydroxybutyrate + H2O <=> Poly[(R)-3-hydroxybutanoate]x + (R)-3-((R)-3-Hydroxybutanoyloxy)butanoate (R05118, EC 3.1.1.75). Catalysed by poly(3-hydroxybutyrate) depolymerase: LOKVESSMR4R_00898.
  Methylmalonate <=> (R)-Methylmalonyl-CoA. Methylmalonate + CoA + ATP <=> (R)-Methylmalonyl-CoA + AMP + Diphosphate (R03383, EC 6.2.1.-). Catalysed by malonyl-CoA/methylmalonyl-CoA synthetase: lcfB (LOKVESSMR4R_00790).
  Glyoxylate + L-Aspartate <=> Oxaloacetate + Glycine. Glycine + Oxaloacetate <=> Glyoxylate + L-Aspartate (R00373, EC 2.6.1.35). Catalysed by glycine---oxaloacetate transaminase: LOKVESSMR4R_00361.
  L-Glutamate <=> L-Glutamine. L-Glutamine + H2O <=> L-Glutamate + Ammonia (R00256, EC 3.5.1.2, 6.3.5.5). Catalysed by carbamoyl-phosphate synthase large subunit: carB; carbamoyl-phosphate synthase small subunit: carA; phosphoribosylformylglycinamidine synthase subunit PurQ / glutaminase: purQ.
  L-Glutamate <=> D-Glutamate (R00260, EC 5.1.1.3). Catalysed by glutamate racemase: murI (LOKVESSMR4R_01233).
  2-Oxoglutarate <=> L-Glutamate. 2 L-Glutamate + NADP+ <=> L-Glutamine + 2-Oxoglutarate + NADPH + H+ (R00114, EC 1.4.1.13). Catalysed by glutamate synthase (NADPH) large chain: gltB; glutamate synthase (NADPH) small chain: gltD.
  L-Glutamate <=> (S)-1-Pyrroline-5-carboxylate. (S)-1-Pyrroline-5-carboxylate + NAD+ + 2 H2O <=> L-Glutamate + NADH + H+ (R00707, EC 1.2.1.88). Catalysed by RHH-type transcriptional regulator, proline utilization regulon repressor / proline dehydrogenase / delta 1-pyrroline-5-carboxylate dehydrogenase: putA.
  2-Oxoglutarate <=> L-Glutamate. L-Glutamate + NAD+ + H2O <=> 2-Oxoglutarate + Ammonia + NADH + H+ (R00243, EC 1.4.1.3). Catalysed by glutamate dehydrogenase (NAD(P)+): gdhA.
  Glyoxylate <=> Glycolate. Glycolate + NADP+ <=> Glyoxylate + NADPH + H+ (R00465, EC 1.1.1.79). Catalysed by glyoxylate/hydroxypyruvate reductase: ghrA.
  (4R)-4-Hydroxy-2-oxoglutarate <=> L-erythro-4-Hydroxyglutamate. L-erythro-4-Hydroxyglutamate + 2-Oxoglutarate <=> (4R)-4-Hydroxy-2-oxoglutarate + L-Glutamate (R05052, EC 2.6.1.1). Catalysed by aspartate aminotransferase: LOKVESSMR4R_02096; aspartate aminotransferase: tyrB.
  L-erythro-4-Hydroxyglutamate <=> L-1-Pyrroline-3-hydroxy-5-carboxylate. L-1-Pyrroline-3-hydroxy-5-carboxylate + NAD+ + 2 H2O <=> L-erythro-4-Hydroxyglutamate + NADH + H+ (R04444, EC 1.2.1.88). Catalysed by RHH-type transcriptional regulator, proline utilization regulon repressor / proline dehydrogenase / delta 1-pyrroline-5-carboxylate dehydrogenase: putA.
  L-erythro-4-Hydroxyglutamate <=> L-1-Pyrroline-3-hydroxy-5-carboxylate. L-1-Pyrroline-3-hydroxy-5-carboxylate + NADP+ + 2 H2O <=> L-erythro-4-Hydroxyglutamate + NADPH + H+ (R04445, EC 1.2.1.88). Catalysed by RHH-type transcriptional regulator, proline utilization regulon repressor / proline dehydrogenase / delta 1-pyrroline-5-carboxylate dehydrogenase: putA.
  L-erythro-4-Hydroxyglutamate <=> L-4-Hydroxyglutamate semialdehyde. L-erythro-4-Hydroxyglutamate + NADH + H+ <=> L-4-Hydroxyglutamate semialdehyde + NAD+ + H2O (R05051, EC 1.2.1.88). Catalysed by RHH-type transcriptional regulator, proline utilization regulon repressor / proline dehydrogenase / delta 1-pyrroline-5-carboxylate dehydrogenase: putA.
  (4R)-4-Hydroxy-2-oxoglutarate <=> L-erythro-4-Hydroxyglutamate. D-Aspartate + (4R)-4-Hydroxy-2-oxoglutarate <=> Oxaloacetate + L-erythro-4-Hydroxyglutamate (R05053, EC 2.6.1.21). Catalysed by D-alanine transaminase: dat (LOKVESSMR4R_02923).
  Glyoxylate <=> Glycolate. Glycolate + Acceptor <=> Glyoxylate + Reduced acceptor (R00476, EC 1.1.99.14). Catalysed by glycolate dehydrogenase FAD-linked subunit: glcE; glycolate dehydrogenase FAD-binding subunit: glcE; glycolate dehydrogenase iron-sulfur subunit: lutA.
  L-Serine + Glyoxylate <=> Glycine + Hydroxypyruvate. L-Serine + Pyruvate <=> Hydroxypyruvate + L-Alanine (R00585, EC 2.6.1.51). Catalysed by alanine-glyoxylate transaminase / serine-glyoxylate transaminase / serine-pyruvate transaminase: LOKVESSMR4R_02647.
  Glycine <=> L-Threonine. L-Threonine <=> Glycine + Acetaldehyde (R00751, EC 4.1.2.48). Catalysed by threonine aldolase: ltaE (LOKVESSMR4R_00148).
  Pyruvate <=> (S)-Lactate. (S)-Lactate + 2 Ferricytochrome c <=> Pyruvate + 2 Ferrocytochrome c + 2 H+ (R00196, EC 1.1.2.3). Catalysed by L-lactate dehydrogenase (cytochrome): lldD (LOKVESSMR4R_00984), lldD (LOKVESSMR4R_02203).
  Acetate <=> Acetyl-CoA. ATP + Acetate + CoA <=> ADP + Acetyl-CoA + Orthophosphate (R00229, EC 6.2.1.13). Catalysed by acetate---CoA ligase (ADP-forming): LOKVESSMR4R_02270.
  Acetate <=> Acetyl adenylate. ATP + Acetate <=> Diphosphate + Acetyl adenylate (R00316, EC 6.2.1.1). Catalysed by acetyl-CoA synthetase: acsA.
  Acetyl adenylate <=> Acetyl-CoA. Acetyl adenylate + CoA <=> AMP + Acetyl-CoA (R00236, EC 6.2.1.1). Catalysed by acetyl-CoA synthetase: acsA.
  Acetaldehyde <=> Acetate. Acetaldehyde + NAD+ + H2O <=> Acetate + NADH + H+ (R00710, EC 1.2.1.3). Catalysed by aldehyde dehydrogenase (NAD+): aldA, puuC, ald.
  Methylphosphonate <=> alpha-D-Ribose 1-methylphosphonate 5-triphosphate. ATP + Methylphosphonate <=> alpha-D-Ribose 1-methylphosphonate 5-triphosphate + Adenine (R10185, EC 2.7.8.37). Catalysed by alpha-D-ribose 1-methylphosphonate 5-triphosphate synthase subunit PhnL: phnL (LOKVESSMR4R_00410), phnL (LOKVESSMR4R_01952), phnL (LOKVESSMR4R_03847); alpha-D-ribose 1-methylphosphonate 5-triphosphate synthase subunit PhnI: phnI (LOKVESSMR4R_00413), phnI (LOKVESSMR4R_01955), phnI (LOKVESSMR4R_03844); alpha-D-ribose 1-methylphosphonate 5-triphosphate synthase subunit PhnH: phnH (LOKVESSMR4R_00414), phnH (LOKVESSMR4R_01956), phnH (LOKVESSMR4R_03843); alpha-D-ribose 1-methylphosphonate 5-triphosphate synthase subunit PhnG: LOKVESSMR4R_00415, phnG (LOKVESSMR4R_01957), phnG (LOKVESSMR4R_03842).
  alpha-D-Ribose 1-methylphosphonate 5-triphosphate <=> alpha-D-Ribose 1-methylphosphonate 5-phosphate. alpha-D-Ribose 1-methylphosphonate 5-triphosphate + H2O <=> alpha-D-Ribose 1-methylphosphonate 5-phosphate + Diphosphate (R10186, EC 3.6.1.63). Catalysed by alpha-D-ribose 1-methylphosphonate 5-triphosphate diphosphatase: phnM (LOKVESSMR4R_00399), phnM (LOKVESSMR4R_00409), phnM (LOKVESSMR4R_01949), phnM (LOKVESSMR4R_01959).
  alpha-D-Ribose 1-methylphosphonate 5-phosphate <=> alpha-D-Ribose 1,2-cyclic phosphate 5-phosphate. alpha-D-Ribose 1-methylphosphonate 5-phosphate + S-Adenosyl-L-methionine + Reduced acceptor <=> alpha-D-Ribose 1,2-cyclic phosphate 5-phosphate + Methane + L-Methionine + 5'-Deoxyadenosine + Acceptor (R10204, EC 4.7.1.1). Catalysed by alpha-D-ribose 1-methylphosphonate 5-phosphate C-P lyase: phnJ (LOKVESSMR4R_00412), phnJ (LOKVESSMR4R_01954), phnJ (LOKVESSMR4R_03845).
  alpha-D-Ribose 1,2-cyclic phosphate 5-phosphate <=> D-Ribose 1,5-bisphosphate. alpha-D-Ribose 1,2-cyclic phosphate 5-phosphate + H2O <=> D-Ribose 1,5-bisphosphate (R10205, EC 3.1.4.55). Catalysed by phosphoribosyl 1,2-cyclic phosphate phosphodiesterase: LOKVESSMR4R_01933.
  D-Ribose 1,5-bisphosphate <=> 5-Phospho-alpha-D-ribose 1-diphosphate. D-Ribose 1,5-bisphosphate + ATP <=> 5-Phospho-alpha-D-ribose 1-diphosphate + ADP (R06836, EC 2.7.4.23). Catalysed by ribose 1,5-bisphosphokinase: phnN (LOKVESSMR4R_01951).
  Pyruvate <=> Acetyl-CoA. Pyruvate + CoA + NAD+ <=> Acetyl-CoA + CO2 + NADH + H+ (R00209, EC 1.2.1.104). Catalysed by pyruvate dehydrogenase E1 component subunit alpha: acoA (LOKVESSMR4R_01693); pyruvate dehydrogenase E1 component subunit beta: bfmBAB (LOKVESSMR4R_01694); dihydrolipoyl dehydrogenase: lpd, lpd3; pyruvate dehydrogenase E2 component (dihydrolipoyllysine-residue acetyltransferase): pdhC (LOKVESSMR4R_01695).
  Pyruvate <=> L-Cysteine. L-Cysteine + H2O <=> Hydrogen sulfide + Pyruvate + Ammonia (R00782, EC 4.4.1.13). Catalysed by cysteine-S-conjugate beta-lyase: patB.
  L-Cystine <=> Thiocysteine. L-Cystine + H2O <=> Pyruvate + Ammonia + Thiocysteine (R02408, EC 4.4.1.13). Catalysed by cysteine-S-conjugate beta-lyase: patB.
  L-Cysteate <=> 3-Sulfopyruvate. L-Cysteate + 2-Oxoglutarate <=> 3-Sulfopyruvate + L-Glutamate (R02433, EC 2.6.1.1). Catalysed by aspartate aminotransferase: LOKVESSMR4R_02096; aspartate aminotransferase: tyrB.
  Pyruvate <=> D-Alanine. D-Alanine + 2-Oxoglutarate <=> Pyruvate + D-Glutamate (R01148, EC 2.6.1.21). Catalysed by D-alanine transaminase: dat.
  D-Alanine <=> D-Alanyl-D-alanine. ATP + 2 D-Alanine <=> ADP + Orthophosphate + D-Alanyl-D-alanine (R01150, EC 6.3.2.4). Catalysed by D-alanine-D-alanine ligase: ddl (LOKVESSMR4R_01006).
  Pyruvate <=> D-Alanine. D-Amino acid + Pyruvate <=> 2-Oxo acid + D-Alanine (R01344, EC 2.6.1.21). Catalysed by D-alanine transaminase: dat.
  Pyruvate <=> Mercaptopyruvate. Mercaptopyruvate + Thioredoxin <=> Hydrogen sulfide + Pyruvate + Thioredoxin disulfide (R03105, EC 2.8.1.2). Catalysed by thiosulfate/3-mercaptopyruvate sulfurtransferase: sseA (LOKVESSMR4R_02836), rhdA (LOKVESSMR4R_03254).
  3-Sulfinylpyruvate <=> 3-Sulfino-L-alanine. 3-Sulfino-L-alanine + 2-Oxoglutarate <=> 3-Sulfinylpyruvate + L-Glutamate (R02619, EC 2.6.1.1). Catalysed by aspartate aminotransferase: LOKVESSMR4R_02096; aspartate aminotransferase: tyrB.
  L-Cysteine + [Enzyme]-cysteine <=> [Enzyme]-S-sulfanylcysteine. [Enzyme]-cysteine + L-Cysteine <=> [Enzyme]-S-sulfanylcysteine + L-Alanine (R07460, EC 2.8.1.7). Catalysed by cysteine desulfurase: iscS (LOKVESSMR4R_01606).
